Valine, leucine and isoleucine biosynthesis - Shewanella baltica OS678
KEGG pathway sbt00290
Organism: Shewanella baltica OS678 (Prokaryotes > Bacteria > other Gammaproteobacteria > Shewanella)
Genes are placed on KEGG's reference pathway by orthology. The organism may not use every step.
Class: Metabolism > Amino acid metabolism

[Valine/isoleucine biosynthesis, pyruvate => valine / 2-oxobutanoate => isoleucine (module M00019, complete in this genome)]
1) Pyruvate => (S)-2-Acetolactate. (S)-2-Acetolactate + CO2 <=> 2 Pyruvate (R00226, EC 2.2.1.6). Catalysed by acetolactate synthase I/II/III large subunit: Sbal678_2491, Sbal678_4161; acetolactate synthase I/III small subunit: Sbal678_2492; acetolactate synthase II small subunit: Sbal678_4160.
2) (S)-2-Acetolactate <=> 3-Hydroxy-3-methyl-2-oxobutanoic acid (R05071, EC 1.1.1.86). Catalysed by ketol-acid reductoisomerase: Sbal678_4163.
3) 3-Hydroxy-3-methyl-2-oxobutanoic acid <=> (R)-2,3-Dihydroxy-3-methylbutanoate. (R)-2,3-Dihydroxy-3-methylbutanoate + NADP+ <=> 3-Hydroxy-3-methyl-2-oxobutanoic acid + NADPH + H+ (R04440, EC 1.1.1.86). Catalysed by ketol-acid reductoisomerase: Sbal678_4163.
- Alternative to steps 2-3: (S)-2-Acetolactate => (R)-2,3-Dihydroxy-3-methylbutanoate. (R)-2,3-Dihydroxy-3-methylbutanoate + NADP+ <=> (S)-2-Acetolactate + NADPH + H+ (R04439, EC 1.1.1.86). Catalysed by ketol-acid reductoisomerase: Sbal678_4163.
4) (R)-2,3-Dihydroxy-3-methylbutanoate => 3-Methyl-2-oxobutanoic acid. (R)-2,3-Dihydroxy-3-methylbutanoate <=> 3-Methyl-2-oxobutanoic acid + H2O (R04441, EC 4.2.1.9). Catalysed by dihydroxy-acid dehydratase: Sbal678_4159.
5) 3-Methyl-2-oxobutanoic acid => L-Valine. L-Valine + 2-Oxoglutarate <=> 3-Methyl-2-oxobutanoic acid + L-Glutamate (R01214, EC 2.6.1.42). Catalysed by branched-chain amino acid aminotransferase: Sbal678_4180.
6) New starting compound: 2-Oxobutanoate => (S)-2-Aceto-2-hydroxybutanoate. Pyruvate + 2-Oxobutanoate <=> (S)-2-Aceto-2-hydroxybutanoate + CO2 (R08648, EC 2.2.1.6). Catalysed by acetolactate synthase I/II/III large subunit: Sbal678_2491, Sbal678_4161; acetolactate synthase I/III small subunit: Sbal678_2492; acetolactate synthase II small subunit: Sbal678_4160.
7) (S)-2-Aceto-2-hydroxybutanoate <=> (R)-3-Hydroxy-3-methyl-2-oxopentanoate (R05069, EC 1.1.1.86). Catalysed by ketol-acid reductoisomerase: Sbal678_4163.
8) (R)-3-Hydroxy-3-methyl-2-oxopentanoate <=> (R)-2,3-Dihydroxy-3-methylpentanoate. (R)-2,3-Dihydroxy-3-methylpentanoate + NADP+ <=> (R)-3-Hydroxy-3-methyl-2-oxopentanoate + NADPH + H+ (R05068, EC 1.1.1.86). Catalysed by ketol-acid reductoisomerase: Sbal678_4163.
9) (R)-2,3-Dihydroxy-3-methylpentanoate => (S)-3-Methyl-2-oxopentanoic acid. (R)-2,3-Dihydroxy-3-methylpentanoate <=> (S)-3-Methyl-2-oxopentanoic acid + H2O (R05070, EC 4.2.1.9). Catalysed by dihydroxy-acid dehydratase: Sbal678_4159.
10) (S)-3-Methyl-2-oxopentanoic acid => L-Isoleucine. L-Isoleucine + 2-Oxoglutarate <=> (S)-3-Methyl-2-oxopentanoic acid + L-Glutamate (R02199, EC 2.6.1.42). Catalysed by branched-chain amino acid aminotransferase: Sbal678_4180.

[Leucine biosynthesis, 2-oxoisovalerate => 2-oxoisocaproate (module M00432, complete in this genome)]
1) 3-Methyl-2-oxobutanoic acid + Acetyl-CoA => alpha-Isopropylmalate. alpha-Isopropylmalate + CoA <=> Acetyl-CoA + 3-Methyl-2-oxobutanoic acid + H2O (R01213, EC 2.3.3.13). Catalysed by 2-isopropylmalate synthase: Sbal678_0406.
2) alpha-Isopropylmalate <=> (2R,3S)-3-Isopropylmalate. alpha-Isopropylmalate <=> 2-Isopropylmaleate + H2O (R03968, EC 4.2.1.33). Catalysed by 3-isopropylmalate/(R)-2-methylmalate dehydratase large subunit: Sbal678_0408; 3-isopropylmalate/(R)-2-methylmalate dehydratase small subunit: Sbal678_0409. Then: (2R,3S)-3-Isopropylmalate <=> 2-Isopropylmaleate + H2O (R04001, EC 4.2.1.33). Catalysed by 3-isopropylmalate/(R)-2-methylmalate dehydratase large subunit: Sbal678_0408; 3-isopropylmalate/(R)-2-methylmalate dehydratase small subunit: Sbal678_0409.
3) (2R,3S)-3-Isopropylmalate => 4-Methyl-2-oxopentanoate. (2R,3S)-3-Isopropylmalate + NAD+ <=> (2S)-2-Isopropyl-3-oxosuccinate + NADH + H+ (R04426, EC 1.1.1.85). Catalysed by 3-isopropylmalate dehydrogenase: Sbal678_0407. Then: 4-Methyl-2-oxopentanoate + CO2 <=> (2S)-2-Isopropyl-3-oxosuccinate (R01652). Non-enzymatic.

[Isoleucine biosynthesis, pyruvate => 2-oxobutanoate (module M00535, partly present)]
1) Pyruvate => (R)-2-Methylmalate. Reaction R07399. No gene is listed for this step.
2) (R)-2-Methylmalate => 2-Methylmaleate. (R)-2-Methylmalate <=> 2-Methylmaleate + H2O (R03896, EC 4.2.1.35). Catalysed by 3-isopropylmalate/(R)-2-methylmalate dehydratase large subunit: Sbal678_0408; 3-isopropylmalate/(R)-2-methylmalate dehydratase small subunit: Sbal678_0409.
3) 2-Methylmaleate => D-erythro-3-Methylmalate. 2-Methylmaleate + H2O <=> D-erythro-3-Methylmalate (R03898, EC 4.2.1.35). Catalysed by 3-isopropylmalate/(R)-2-methylmalate dehydratase large subunit: Sbal678_0408; 3-isopropylmalate/(R)-2-methylmalate dehydratase small subunit: Sbal678_0409.
4) D-erythro-3-Methylmalate => 2-Oxobutanoate. 2-Oxobutanoate + CO2 + NADH + H+ <=> D-erythro-3-Methylmalate + NAD+ (R00994, EC 1.1.1.85). Catalysed by 3-isopropylmalate dehydrogenase: Sbal678_0407.

[Further reactions]
- L-Threonine => 2-Oxobutanoate. L-Threonine <=> 2-Oxobutanoate + Ammonia (R00996, EC 4.3.1.19). Catalysed by threonine dehydratase: Sbal678_4158.
- 3-Methyl-2-oxobutanoic acid <=> L-Valine. L-Valine + Pyruvate <=> 3-Methyl-2-oxobutanoic acid + L-Alanine (R01215, EC 2.6.1.66). Catalysed by alanine-synthesizing transaminase: Sbal678_2189.
- 3-Methyl-2-oxobutanoic acid => L-Valine. L-Valine + H2O + NAD+ <=> 3-Methyl-2-oxobutanoic acid + Ammonia + NADH + H+ (R01434, EC 1.4.1.9). Catalysed by leucine dehydrogenase: Sbal678_2599.
- (S)-3-Methyl-2-oxopentanoic acid => L-Isoleucine. L-Isoleucine + NAD+ + H2O <=> (S)-3-Methyl-2-oxopentanoic acid + Ammonia + NADH + H+ (R02196, EC 1.4.1.9). Catalysed by leucine dehydrogenase: Sbal678_2599.
- L-Leucine <=> 4-Methyl-2-oxopentanoate. L-Leucine + H2O + NAD+ <=> 4-Methyl-2-oxopentanoate + Ammonia + NADH + H+ (R01088, EC 1.4.1.9). Catalysed by leucine dehydrogenase: Sbal678_2599.
- L-Leucine <=> 4-Methyl-2-oxopentanoate. L-Leucine + 2-Oxoglutarate <=> 4-Methyl-2-oxopentanoate + L-Glutamate (R01090, EC 2.6.1.42). Catalysed by branched-chain amino acid aminotransferase: Sbal678_4180.

[Modules complete in this genome]
- Valine/isoleucine biosynthesis, pyruvate => valine / 2-oxobutanoate => isoleucine (M00019)
- Isoleucine biosynthesis, threonine => 2-oxobutanoate => isoleucine (M00570)
- Leucine biosynthesis, 2-oxoisovalerate => 2-oxoisocaproate (M00432)
